Transport in Parabacteroides sp ASF519
Subsystem of AGORA2 Parabacteroides sp ASF519, a genome-scale metabolic model of Parabacteroides sp ASF519, version 2.01. It holds 6 reactions.
Reactions are grouped by the subsystem they have in other AGORA2 strains.

- R-6-Hydroxywarfarin Glucuronate [extracellular] <-> R-6-Hydroxywarfarin Glucuronate [periplasm]. R-6-Hydroxywarfarin Glucuronate diffusion extracellular to periplasm, no gene assigned.
- R-6-Hydroxywarfarin [extracellular] <-> R-6-Hydroxywarfarin [periplasm]. R-6-Hydroxywarfarin diffusion extracellular to periplasm, no gene assigned.
- R-7-Hydroxy Warfarin Glucuronate [extracellular] <-> R-7-Hydroxy Warfarin Glucuronate [periplasm]. R-7-Hydroxy Warfarin Glucuronate diffusion extracellular to periplasm, no gene assigned.
- R-7-Hydroxywarfarin [extracellular] <-> R-7-Hydroxywarfarin [periplasm]. R-7-Hydroxywarfarin diffusion extracellular to periplasm, no gene assigned.
- R-8-Hydroxywarfarin Glucuronate [extracellular] <-> R-8-Hydroxywarfarin Glucuronate [periplasm]. R-8-Hydroxywarfarin Glucuronate diffusion extracellular to periplasm, no gene assigned.
- R-8-Hydroxywarfarin [extracellular] <-> R-8-Hydroxywarfarin [periplasm]. R-8-Hydroxywarfarin diffusion extracellular to periplasm, no gene assigned.